P3_B1 (Mvgnu/glyclact): Exchange and demand reactions
Organism: an organism or community that the file does not name
222 reactions.

Boundary reactions, extracellular space, both ways: (S)-Propane-1,2-diol; 1,4-alpha-D-glucan; 1,5-Diaminopentane; 2,5-diketo-D-gluconate; 2-Dehydro-D-gluconate; 2 hydroxy 3 methyl butanoate; 2 hydroxy 3 methyl pentanoate; 2 Hydroxymethyl phenol; 2 methyl butanoic acid; 2 methylbutyraldehyde; 2 methylpropanoic acid; 2-Oxobutanoate; 2-Phosphoglycolate; N N bis 3 5 dinitrotolyl amine; 3 CMP; Guanosine 3 phosphate; 3 methylbutanoic acid; 3 UMP; 4-Aminobutanoate; 4-Amino-5-hydroxymethyl-2-methylpyrimidine; Trans 4 Hydroxy L proline; L-alanine-D-glutamate-meso-2,6-diaminoheptanedioate-D-alanine; L-Cysteate; L Arabinitol; Acetaldehyde; N-Acetyl-D-glucosamine; N-Acetyl-D-mannosamine; N-Acetylneuraminate; R Acetoin; Acetamide; Agmatine; Beta-Alanine; Ala L asp L; Ala L glu L; Ala-L-Thr-L; D-Alanine; L-Alanine; Ala-Gln; Ala-His; Ala-Leu; D-Alanyl-D-alanine; L-alanylglycine; D-Allose; AMP; N-Acetyl-D-glucosamine(anhydrous)N-Acetylmuramic acid; L-Arabinose; Arbutin; L-Arginine; L-Ascorbate; L-Asparagine; Arsenite; Arsenate; D-Aspartate; L-Aspartate; R R 2 3 Butanediol; Biotin; Calcium; Cadmium; Cellulose (n=4 repeating units); Cellobiose; Cys Gly; Methanethiol; Choline; Choline sulfate; Chorismate; Chloride; CO2; Coenzyme A; Co2+; L-Carnitine; Crotonobetaine; Copper; L-Cysteine; 2,3-dihydroxybenzoate; Deoxyribose; Enterochelin; Flavin adenine dinucleotide oxidized; Formaldehyde; Fe2+; Iron (Fe3+); Ferrypyoverdine P putida KT2440 specific; Fe-enterobactin; FMN C17H19N4O9P; Folate; Formate; D-Fructose; Sn-Glycero-3-phosphocholine; Sn-Glycero-3-phosphoethanolamine; Glycerophosphoglycerol; Sn-Glycero-3-phospho-1-inositol; Glycerophosphoserine; Beta D-Galactose; D-Galactose; Galactitol; D-Galacturonate; D-Glucosamine; Glycolaldehyde; D-Glucose; Alpha D-glucose; D Gluconate; D-Glucuronate; L-Glutamine; L-Glutamate; Gly asn L; Gly asp L; Gly-Cys; Glycine; Gly-Gln; Gly glu L; Gly-Leu; Gly-Met; Gly-Phe; Gly pro L C7H12N2O3; Gly-Tyr; Glycine betaine; Glycerol 3-phosphate; Glycerol; Glycine-glycine-glutamine tripeptide; GMP; Reduced glutathione; Guanine; H2O; H+; Bicarbonate; L-Histidine; Hydroquinone; Hypoxanthine; Indole 3 acetaldehyde; L-Isoleucine; Iron bound extracellular staphyloferrin A; Iron bound extracellular staphyloferrin B; Potassium; Lactose; L-Leucine; Lipoate; L-Lysine; Lysine-glutamine-glycine tripeptide; Alpha Methyl D glucoside; L-Malate; Maltose; Maltohexaose; Maltotriose; D-Mannose 1-phosphate; 2(alpha-D-Mannosyl-6-phosphate)-D-glycerate; D-Mannose; Beta Methylglucoside; Melibiose; Methanol; Met L ala L C8H16N2O3S; D-Methionine.

Boundary reactions, extracellular space, both ways: L-Methionine; L methionine R oxide; L Methionine S oxide; Magnesium; Manganese; D-Mannitol 1-phosphate; D-Mannitol; Molybdate; Methanesulfonate; (2R,4S)-2-methyl-2,3,3,4-tetrahydroxytetrahydrofuran; Sodium; Ammonium; Nickel; NMN; Nitrite; Nitrate; O2; L Ornithine; Ornithine; P-methyltoluene; Phenylacetaldehyde; L-Phenylalanine; Protoheme; Phosphate; (R)-Pantothenate; Propanal; Propanoyl phosphate; Diphosphate; L-Proline; Proline-histidine-glutamine tripeptide; Putrescine; Pyoverdine P putida specific; Raffinose; D-Ribose; Riboflavin C17H20N4O6; L-Rhamnose; Salmochelin-S4; Salmochelin-S4-Fe-III; Salmochelin-SX; Salicin; D-Sorbitol; Selenate; D-Serine; L-Serine; Serine-glutamine-glycine tripeptide; Selenite; Sulfate; Spermidine; Staphyloferrin A; Staphyloferrin B; Sucrose; Taurine; Tetrathionate; Thiamin; L-Threonine; Thymine; 2 4 6 Trinitrotoluene; Trehalose; L-Tryptophan; Thiosulfate; L-Tyrosine; UDP-N-acetyl-3-O-(1-carboxyvinyl)-D-glucosamine; Undecaprenyl phosphate; Uracil; L-Valine; Xanthine; D-Xylose; Zinc; (S)-Lactate.

Boundary reactions, cytosol, leaves the system: 4-Hydroxy-benzyl alcohol; Lipoate (protein bound); Molybdate.